One subsystem of AGORA2 Bacillus cereus BAG6O 1, a genome-scale metabolic model of Bacillus cereus BAG6O 1, version 2.01: 14 reactions and 26 genes.

1. Acetyl-CoA:acetoacetyl-CoA transferase, reversible, EC 2.8.3.8
   Acetoacetyl-CoA + Acetate <=> Acetoacetate + Acetyl-CoA  (cytosol)
   Genes: IEK_RS16095 and IEK_RS16100

2. (R)-3-Hydroxybutanoate:NAD+ oxidoreductase, EC 1.1.1.30
   (R)-3-hydroxybutyrate + NAD+ <=> Acetoacetate + H+ + NADH  (cytosol)
   Genes: IEK_RS07545 or WP_000258447.1

3. acetoin dehydrogenase complex, EC 2.3.1.190
   (R)-Acetoin + CoA + NAD+ <=> Acetaldehyde + Acetyl-CoA + H+ + NADH  (cytosol)
   Genes: IEK_RS13660 and IEK_RS13655 and IEK_RS13650 and IEK_RS13645

4. Acetyl-CoA:butyrate-CoA transferase, reversible, EC 2.8.3.8
   Acetate + Butanoyl-CoA <=> Acetyl-CoA + Butyrate  (cytosol)
   Genes: IEK_RS16100 and IEK_RS16095

5. Butyrate kinase, reversible, EC 2.7.2.7
   ATP + Butyrate <=> ADP + Butanoyl phosphate  (cytosol)
   Genes: IEK_RS06885 or WP_000056190.1

6. acetolactate decarboxylase, EC 4.1.1.5
   (S)-2-Acetolactate + H+ => (R)-Acetoin + CO2  (cytosol)
   Genes: IEK_RS22435 or WP_000215029.1

7. R R butanediol dehydrogenase, EC 1.1.1.4
   R R 2 3 Butanediol + NAD+ <=> (R)-Acetoin + H+ + NADH  (cytosol)
   Genes: IEK_RS23410

8. Glutaconyl-1-CoA carboxy-lyase
   Glutaconoyl-CoA <=> crotonoyl-CoA(4-) + CO2  (cytosol)
   Genes: WP_002049877.1

9. acyl-CoA dehydrogenase (butanoyl-CoA), EC 1.3.8.1
   crotonoyl-CoA(4-) + H+ + NADH <=> Butanoyl-CoA + NAD+  (cytosol)
   Genes: IEK_RS12080 or IEK_RS01135 or IEK_RS01130 or IEK_RS15900 or IEK_RS02690

10. acyl-CoA dehydrogenase (butanoyl-CoA)
   Butanoyl-CoA + FAD => crotonoyl-CoA(4-) + FADH2  (cytosol)
   Genes: IEK_RS15060

11. Hydroxymethylglutaryl-CoA lyase, EC 4.1.3.4
   Hydroxymethylglutaryl-CoA => Acetoacetate + Acetyl-CoA  (cytosol)
   Genes: WP_000775419.1 or IEK_RS15045

12. acetoacetyl-CoA reductase reversible
   Acetoacetyl-CoA + H+ + NADPH => (S)-3-hydroxybutanoyl-CoA(4-) + NADP+  (cytosol)
   Genes: (WP_000538855.1 or IEK_RS01125) or (IEK_RS01125 or WP_000538855.1)

13. (S,S)-Butane-2,3-diol:NAD+ oxidoreductase, EC 1.1.1.76
   (S,S)-2,3-Butanediol + NAD+ <=> (S)-Acetoin + H+ + NADH  (cytosol)
   Genes: IEK_RS23410

14. succinate-semialdehyde dehydrogenase (NAD), reversible, EC 1.2.1.16, 1.2.1.24
   H2O + NAD+ + Succinic semialdehyde <=> 2 H+ + NADH + Succinate  (cytosol)
   Genes: WP_000218135.1 or WP_000261824.1

Genes: IEK_RS16095, IEK_RS16100, IEK_RS22435, WP_000215029.1, IEK_RS12080, IEK_RS01135, IEK_RS01130, IEK_RS15900, IEK_RS02690, IEK_RS15060, IEK_RS13660, IEK_RS13655, IEK_RS13650, IEK_RS13645, IEK_RS07545, WP_000258447.1, IEK_RS23410, IEK_RS06885, WP_000056190.1, WP_002049877.1, WP_000775419.1, IEK_RS15045, WP_000538855.1, IEK_RS01125, WP_000218135.1, WP_000261824.1

Subsystem: Butanoate metabolism